One subsystem of Lactobacillus parabuchneri strain FAM23282 (Tjmoutinho/Lactobacillus), a genome-scale metabolic model of Lentilactobacillus parabuchneri: 3 reactions and 5 genes.
The model file names no subsystems; reactions are grouped by the subsystem or pathway that their identifiers have in BiGG, VMH, KEGG or MetaCyc, so a group may be only a fragment of its pathway.

1. 4-hydroxy-5-phenyltetrahydro-1,3-oxazin-2-one:NAD+ oxidoreductase, EC 1.1.1.1
   NAD + 4-Hydroxy-5-phenyltetrahydro-1,3-oxazin-2-one <=> NADH + H+ + 5-Phenyl-1,3-oxazinane-2,4-dione  (cytosol)
   Genes: 152331_._25_._peg_._1024 or 152331_._25_._peg_._1457 or 152331_._25_._peg_._1846 or 152331_._25_._peg_._1978 or 152331_._25_._peg_._2356

2. alcophosphamide:NAD+ oxidoreductase, EC 1.1.1.1
   NADH + H+ + Aldophosphamide <=> NAD + Alcophosphamide  (cytosol)
   Genes: 152331_._25_._peg_._1024 or 152331_._25_._peg_._1457 or 152331_._25_._peg_._1846 or 152331_._25_._peg_._1978 or 152331_._25_._peg_._2356

3. 2-phenyl-1,3-propanediol monocarbamate:NAD+ oxidoreductase, EC 1.1.1.1
   NAD + 2-Phenyl-1,3-propanediol monocarbamate <=> NADH + H+ + 3-Carbamoyl-2-phenylpropionaldehyde  (cytosol)
   Genes: 152331_._25_._peg_._1024 or 152331_._25_._peg_._1457 or 152331_._25_._peg_._1846 or 152331_._25_._peg_._1978 or 152331_._25_._peg_._2356

Genes: 152331_._25_._peg_._1024, 152331_._25_._peg_._1457, 152331_._25_._peg_._1846, 152331_._25_._peg_._1978, 152331_._25_._peg_._2356

Subsystem: Drug metabolism - cytochrome P450